# Cardiolipin Biosynthesis CL(i-14:0/i-14:0/i-15:0/23:0) (SMP0392987)

Organism: Homo sapiens
Category: Metabolite Pathway / Metabolic

## Reactions among these elements
1. Dihydroxyacetone phosphate + NADH => Glycerol 3-phosphate + NAD; enzyme: Glycerol-3-phosphate dehydrogenase [NAD(+)], cytoplasmic (GPD1)
2. Isotetradecanoyl-CoA + Glycerol 3-phosphate => Coenzyme A + LysoPA(i-14:0/0:0); enzyme: Glycerol-3-phosphate acyltransferase (GPAM)
3. LysoPA(i-14:0/0:0) + Isotetradecanoyl-CoA => PA(i-14:0/i-14:0) + Coenzyme A; enzyme: 1-Acyl-sn-glycerol-3-phosphate acyltransferase epsilon (AGPAT5)
4. Cytidine triphosphate + PA(i-14:0/i-14:0) => Pyrophosphate + CDP-DG(i-14:0/i-14:0); enzyme: Phosphatidate cytidylyltransferase 2 (CDS2)
5. CDP-DG(i-14:0/i-14:0) + Glycerol 3-phosphate => PGP(i-14:0/i-14:0) + Cytidine monophosphate; enzyme: CDP-diacylglycerol--glycerol-3-phosphate 3-phosphatidyltransferase, mitochondrial (PGS1)

## Proteins
Glycerol-3-phosphate dehydrogenase [NAD(+)], cytoplasmic (GPD1, P21695); 1-Acyl-sn-glycerol-3-phosphate acyltransferase epsilon (AGPAT5, Q9NUQ2); Phosphatidate cytidylyltransferase 2 (CDS2, O95674); CDP-diacylglycerol--glycerol-3-phosphate 3-phosphatidyltransferase, mitochondrial (PGS1, Q32NB8); Phosphatidylglycerophosphatase and protein-tyrosine phosphatase 1 (PTPMT1, Q8WUK0); Cardiolipin synthase (CRLS1, Q9UJA2); Glycerol-3-phosphate acyltransferase

## Genes in the diagram
GPAM

## Metabolites
CDP-DG(i-14:0/i-14:0); Coenzyme A; Cytidine monophosphate; Cytidine triphosphate; Dihydroxyacetone phosphate; Glycerol 3-phosphate; Hydrogen Ion; Isotetradecanoyl-CoA; LysoPA(i-14:0/0:0); NAD; NADH; PA(i-14:0/i-14:0); PG(16:0/16:0); PGP(i-14:0/i-14:0); Phosphate; Pyrophosphate; Water

## Description
Cardiolipin (CL) is an important component of the inner mitochondrial membrane where it constitutes about 20% of the total lipid composition. It is essential for the optimal function of numerous enzymes that are involved in mitochondrial energy metabolism (Wikipedia). Cardiolipin biosynthesis occurs mainly in the mitochondria, but there also exists an alternative synthesis route for CDP-diacylglycerol that takes place in the endoplasmic reticulum. This second route may supplement this pathway. All membrane-localized enzymes are coloured dark green in the image. First, dihydroxyacetone phosphate (or glycerone phosphate) from glycolysis is used by the cytosolic enzyme glycerol-3-phosphate dehydrogenase [NAD(+)] to synthesize sn-glycerol 3-phosphate. Second, the mitochondrial outer membrane enzyme glycerol-3-phosphate acyltransferase esterifies an acyl-group to the sn-1 position of sn-glycerol 3-phosphate to form 1-acyl-sn-glycerol 3-phosphate (lysophosphatidic acid or LPA). Third, the enzyme 1-acyl-sn-glycerol-3-phosphate acyltransferase converts LPA into phosphatidic acid (PA or 1,2-diacyl-sn-glycerol 3-phosphate) by esterifying an acyl-group to the sn-2 position of the glycerol backbone. PA is then transferred to the inner mitochondrial membrane to continue cardiolipin synthesis. Fourth, magnesium-dependent phosphatidate cytidylyltransferase catalyzes the conversion of PA into CDP-diacylglycerol. Fifth, CDP-diacylglycerol--glycerol-3-phosphate 3-phosphatidyltransferase synthesizes phosphatidylglycerophosphate (PGP). Sixth, phosphatidylglycerophosphatase and protein-tyrosine phosphatase dephosphorylates PGP to form phosphatidylglycerol (PG). Last, cardiolipin synthase catalyzes the synthesis of cardiolipin by transferring a phosphatidyl group from a second CDP-diacylglycerol to PG. It requires a divalent metal cation cofactor.

## References
PMID 16678169, PMID 21173190, PMID 22409430, PMID 16460752, PMID 24549054, PMID 7772607, PMID 14702039, PMID 17974005